modelPP_PH20 (edkerk/pcSecYeastSpecies): Transport, Peroxisomal
Organism: Komagataella phaffii GS115
27 reactions.
The model file names no subsystems; reactions are grouped by the subsystem or pathway that their identifiers have in BiGG, VMH, KEGG or MetaCyc, so a group may be only a fragment of its pathway.

reaction | equation | compartment | EC | gene rule | PMID
34HPPt2p: 3-(4-hydroxyphenyl)pyruvate peroxisomal transport via proton symport | H+ [cytoplasm] + 3-(4-Hydroxyphenyl)pyruvate [cytoplasm] <-> H+ [peroxisome] + 3-(4-Hydroxyphenyl)pyruvate [peroxisome] | several | - | - | -
4H2OGLTtp: 4-hydroxy-2-oxoglutarate peroxisomal transport via diffusion | 4-Hydroxy-2-oxoglutarate [cytoplasm] <-> 4-Hydroxy-2-oxoglutarate [peroxisome] | several | - | - | -
ACRNtp: acetylcarnitine transport out of peroxisome | O-Acetylcarnitine [peroxisome] -> O-Acetylcarnitine [cytoplasm] | several | - | - | -
ACtp: acetate transport, peroxisomal | Acetate [cytoplasm] <-> Acetate [peroxisome] | several | - | - | -
AKGtp: AKG transporter, peroxisome | 2-Oxoglutarate [cytoplasm] <-> 2-Oxoglutarate [peroxisome] | several | - | - | -
CO2tp: CO2 peroxisomal transport | CO2 [cytoplasm] <-> CO2 [peroxisome] | several | - | - | -
CRNtp: carnitine transport into peroxsiome | Carnitine [cytoplasm] -> Carnitine [peroxisome] | several | - | - | -
CYSTtp: cystathione peroxisomal transport | L-Cystathionine [cytoplasm] <-> L-Cystathionine [peroxisome] | several | - | - | -
E4HGLUtp: L-erythro-4-hydroxyglutamate peroxisomal transport via diffusion | L-erythro-4-Hydroxyglutamate [cytoplasm] <-> L-erythro-4-Hydroxyglutamate [peroxisome] | several | - | - | -
FA100tp: fatty acid peroxisomal transport | Decanoate [cytoplasm] -> Decanoate [peroxisome] | several | - | - | -
FA120tp: fatty acid peroxisomal transport | Dodecanoate [cytoplasm] -> Dodecanoate [peroxisome] | several | - | - | -
FA80tp: fatty acid peroxisomal transport | octanoate [cytoplasm] -> octanoate [peroxisome] | several | - | - | -
GLXtp: glyoxylate transport, peroxisomal | Glyoxylate [cytoplasm] <-> Glyoxylate [peroxisome] | several | - | - | -
HCYSt2p: Homocysteine peroxisomal transport via proton symport | H+ [cytoplasm] + L-Homocysteine [cytoplasm] <-> H+ [peroxisome] + L-Homocysteine [peroxisome] | several | - | - | -
NMNt2p: NMN peroxisomal transport via proton symport | H+ [cytoplasm] + Nicotinamide D-ribonucleotide [cytoplasm] <-> H+ [peroxisome] + Nicotinamide D-ribonucleotide [peroxisome] | several | - | - | -
PIt2p: phosphate peroxisomal transport via proton symport | H+ [cytoplasm] + Phosphate [cytoplasm] <-> H+ [peroxisome] + Phosphate [peroxisome] | several | - | - | -
TRDOXtp: oxidized thioredoxin peroxisomal transport via diffusion | Oxidized thioredoxin [cytoplasm] <-> Oxidized thioredoxin [peroxisome] | several | - | - | -
TRDRDtp: reduced thioredoxin peroxisomal transport via diffusion | Reduced thioredoxin [cytoplasm] <-> Reduced thioredoxin [peroxisome] | several | - | - | -
COAtp: coenzyme A transport, peroxisomal | CoA [cytoplasm] <-> CoA [peroxisome] | several | - | - | -
PPItx: Diphosphate transporter, peroxisome | Diphosphate [peroxisome] <-> Diphosphate [cytoplasm] | several | - | - | -
ASPGLUtp: aspartate-glutamate peroxisomal shuttle | L-Aspartate [cytoplasm] + L-Glutamate [peroxisome] <-> L-Glutamate [cytoplasm] + L-Aspartate [peroxisome] | several | - | - | -
CRNCARtp: carnitine-acetylcarnitine carrier, peroxisomal | Carnitine [cytoplasm] + O-Acetylcarnitine [peroxisome] -> O-Acetylcarnitine [cytoplasm] + Carnitine [peroxisome] | several | - | - | -
NH4tp: ammonia peroxisomal transport | Ammonium [cytoplasm] <-> Ammonium [peroxisome] | several | - | - | -
H2Otp: H2O transport, peroxisomal | H2O [cytoplasm] <-> H2O [peroxisome] | several | - | - | -
CITtap: citrate/malate antiport into peroxisome | L-Malate [cytoplasm] + Citrate [peroxisome] <-> L-Malate [peroxisome] + Citrate [cytoplasm] | several | - | - | -
CITtcp: citrate/isocitrate antiport into peroxisome | Isocitrate [peroxisome] + Citrate [cytoplasm] <-> Isocitrate [cytoplasm] + Citrate [peroxisome] | several | - | - | -
MALOAAtp: malate/oxaloacetate shuttle | Oxaloacetate [cytoplasm] + L-Malate [peroxisome] <-> L-Malate [cytoplasm] + Oxaloacetate [peroxisome] | several | - | - | -